Methane metabolism in Escherichia coli MP021561 3
Subsystem of AGORA2 Escherichia coli MP021561 3, a genome-scale metabolic model of Escherichia coli MP021561 3, version 2.01. It holds 5 reactions and 7 genes.

1. 6-phospho-3-hexuloisomerase (6P3HXI), EC 5.3.1.27
   D-arabino-6-Phospho-hex-3-ulose ⇌ D-Fructose 6-phosphate  (cytosol)
   Genes: WP_001422749.1 or ECMP0215613_RS22425 or WP_001149592.1

2. alpha,beta-Dihydroxyethyl-TPP:formaldehyde glycolaldehydetransferase (FALDGAT)
   alpha,beta-Dihydroxyethyl-ThDP + formaldehyde ⇌ glycerone + H+ + Thiamine diphosphate  (cytosol)
   Genes: WP_000006806.1

3. D-Xylulose-5-phosphate:formaldehyde glycolaldehydetransferase (X5PGAT)
   formaldehyde + D-xylulose 5-phosphate(2-) ⇌ glycerone + Glyceraldehyde 3-phosphate  (cytosol)
   Genes: WP_000006806.1

4. formaldehyde dehydrogenase (FALDH2), EC 1.1.1, 1.1.1.284
   hydroxymethylglutathione + NAD+ ⇌ S-formylglutathionate(1-) + H+ + NADH  (cytosol)
   Genes: WP_000842102.1 or ECMP0215613_RS04830

5. S-(hydroxymethyl)glutathione:NADP+ oxidoreductase (SHMGTyOX), EC 1.1.1.284
   S-(hydroxymethyl)glutathione(1-) + NADP+ ⇌ S-formylglutathionate(1-) + H+ + NADPH  (cytosol)
   Genes: WP_000646150.1 or (ECMP0215613_RS04830 or WP_000842102.1)

Genes: WP_001422749.1, ECMP0215613_RS22425, WP_001149592.1, WP_000006806.1, WP_000842102.1, ECMP0215613_RS04830, WP_000646150.1